One subsystem of AGORA2 Escherichia coli MS 124 1, a genome-scale metabolic model of Escherichia coli MS 124 1, version 2.01: 4 reactions and 9 genes.

1. geranyl-diphosphate diphosphate-lyase [(3R)-linalool-forming]
   Geranyl diphosphate + H2O <=> (3R)-Linalool + Diphosphate  (cytosol)
   Genes: WP_000424181.1 or HMPREF9347_RS21035

2. geranial:NAD+ oxidoreductase
   H2O + NAD+ + trans-Citral <=> Geranic acid + 2 H+ + NADH  (cytosol)
   Genes: WP_000799956.1 or WP_001289162.1 or HMPREF9347_RS21470

3. 3-hydroxy-5-methylhex-4-enoyl-CoA:NAD+ oxidoreductase
   3-Hydroxy-5-methylhex-4-enoyl-CoA + NAD+ <=> 5-Methyl-3-oxo-4-hexenoyl-CoA + H+ + NADH  (cytosol)
   Genes: HMPREF9347_RS10520 or HMPREF9347_RS15355

4. 3-hydroxy-3-(4-methylpent-3-en-1-yl)glutaryl-CoA acetate-lyase
   3-Hydroxy-3-(4-methylpent-3-en-1-yl)glutaryl-CoA <=> 7-Methyl-3-oxo-6-octenoyl-CoA + Acetate  (cytosol)
   Genes: WP_000224714.1 or HMPREF9347_RS12925

Genes: WP_000424181.1, HMPREF9347_RS21035, WP_000799956.1, WP_001289162.1, HMPREF9347_RS21470, HMPREF9347_RS10520, HMPREF9347_RS15355, WP_000224714.1, HMPREF9347_RS12925

Subsystem: Geraniol degradation